blankName (saracardoso/Metabolic_Models): Inositol phosphate metabolism
Organism: Homo sapiens
87 reactions and 108 genes.

reaction | equation | compartment | EC | gene rule | PMID
MAR07654 | 5-pp-inspP5 + H2O -> H+ + myo-inositol-hexakisphosphate + Pi | nucleus | 2.7.4.21 | IP6K2 or PPIP5K2 or IP6K3 or PPIP5K1 or IP6K1 | - Closed in the default model.
MAR08800 | 1D-myo-inositol-1,3,4,6-tetrakisphosphate + ATP -> 1D-myo-inositol-1,3,4,5,6-pentakisphosphate + ADP + H+ | nucleus | 2.7.1.151 | IPMK | -
MAR08836 | 1D-myo-inositol-bisdiphosphate-tetrakisphosphate + 2 H2O -> 1D-myo-inositol-1,3,4,5,6-pentakisphosphate + H+ + Pi + PPi | nucleus | 2.7.4.21 | IP6K2 or PPIP5K2 or IP6K3 or PPIP5K1 or IP6K1 | - Closed in the default model.
MAR00663 | H2O + PI pool -> 1,2-diacylglycerol-LD-PI pool + H+ + inositol-1-phosphate | cytosol | 3.1.4.11 | PLCB4 or PLCH1 or PLCD4 or PLCL1 or PLCG1 or PLCB2 or PLCE1 or PLCZ1 or PLCH2 or PLCB3 or PLCL2 or PLCD3 or PLCB1 or PLCD1 or PLCG2 or PLCXD2 | 11509606, 7356635 Closed in the default model.
MAR04308 | inositol-1-phosphate -> glucose-6-phosphate | cytosol | 5.5.1.4 | ISYNA1 | 12941308 Closed in the default model.
MAR06572 | glucose-6-phosphate -> 1D-myo-inositol-3-phosphate | cytosol | 5.5.1.4 | ISYNA1 | - Closed in the default model.
MAR06571 | 1D-myo-inositol-3-phosphate + H2O -> inositol + Pi | cytosol | 3.1.3.25 | BPNT2 or IMPA1 or IMPA2 | -
MAR06539 | inositol + O2 -> glucuronate + H+ + H2O | cytosol | 1.13.99.1 | MIOX | 15504367, 2226462, 6822903 Closed in the default model.
MAR06540 | H2O + inositol-1-phosphate -> inositol + Pi | cytosol | 3.1.3.25 | BPNT2 or IMPA1 or IMPA2 | 1319157, 2829849, 2906139, 2999094
MAR06542 | ATP + PI pool -> 1-phosphatidyl-1D-myo-inositol-3-phosphate + ADP + H+ | cytosol | 2.7.1.137 | PIK3C3 | -
MAR06543 | 1-phosphatidyl-1D-myo-inositol-3-phosphate + H2O -> PI pool + Pi | cytosol | 3.1.3.64 | MTMR12 or MTM1 | 7556092 Closed in the default model.
MAR06546 | ATP + PI pool -> 1-phosphatidyl-1D-myo-inositol-4-phosphate + ADP + H+ | cytosol | 2.7.1.67 | PI4K2B or PI4KB or PI4K2A or PI4KA | 7556092
MAR06547 | 1-phosphatidyl-1D-myo-inositol-4-phosphate + H2O -> PI pool + Pi | cytosol | 3.1.3.- | MTMR7 or PHPT1 or MTMR1 or MTMR2 or MTMR8 or TNS2 or NT5DC3 or FIG4 or PLPPR5 or NT5C or SGPP1 or CTDSPL2 or PTPRQ or MTMR6 or DUSP11 or PTPDC1 or PLPP7 or SGPP2 or MTMR14 or INPPL1 or PMPCA or INPP5F or NT5M or PLPP6 or SACM1L or MDP1 | 7556092 Closed in the default model.
MAR06579 | ATP + PI pool -> 1-phosphatidyl-1D-myo-inositol-5-phosphate + ADP + H+ | cytosol | 2.7.1.68 | PIP5K1B or PIP5K1A or PIP5KL1 or PIP5K1C | 9211928, 10231032, 11493657, 10358929 Closed in the default model.
MAR06554 | 1-phosphatidyl-1D-myo-inositol-5-phosphate + ATP -> ADP + H+ + phosphatidylinositol-4,5-bisphosphate | cytosol | 2.7.1.149 | PIP4K2A or PIP4K2C or PIP4K2B | 9356448, 7567999, 11756679, 9295334, 7567999, 11756679, 9356448, 7556092
MAR06552 | H2O + phosphatidylinositol-4,5-bisphosphate -> 1-phosphatidyl-1D-myo-inositol-4-phosphate + Pi | cytosol | 3.1.3.36 | SYNJ2 or OCRL or INPP5E or SYNJ1 or INPP5B | - Closed in the default model.
MAR06548 | 1-phosphatidyl-1D-myo-inositol-4-phosphate + ATP -> 1-phosphatidyl-1D-myo-inositol-3,4-bisphosphate + ADP + H+ | cytosol | 2.7.1.154 | (PIK3C2A and PIK3C2B) or PIK3C2G or PIK3R5 | - Closed in the default model.
MAR06549 | 1-phosphatidyl-1D-myo-inositol-3,4-bisphosphate + H2O -> 1-phosphatidyl-1D-myo-inositol-3-phosphate + Pi | cytosol | 3.1.3.66 | INPP4A or INPP4B | -
MAR06544 | 1-phosphatidyl-1D-myo-inositol-3-phosphate + ATP -> 1-phosphatidyl-myo-inositol-3,5-bisphosphate + ADP + H+ | cytosol | 2.7.1.150 | PIKFYVE | 9211928, 10231032, 11493657, 10358929
MAR06545 | 1-phosphatidyl-myo-inositol-3,5-bisphosphate + H2O -> 1-phosphatidyl-1D-myo-inositol-3-phosphate + Pi | cytosol | 3.1.3.- | MTMR7 or PHPT1 or MTMR1 or MTMR2 or MTMR8 or TNS2 or NT5DC3 or FIG4 or PLPPR5 or NT5C or SGPP1 or CTDSPL2 or PTPRQ or MTMR6 or DUSP11 or PTPDC1 or PLPP7 or SGPP2 or MTMR14 or INPPL1 or PMPCA or INPP5F or ASB12 or NT5M or PLPP6 or SACM1L or MDP1 | -
MAR08813 | 1-phosphatidyl-1D-myo-inositol-3-phosphate + ATP -> 1-phosphatidyl-1D-myo-inositol-3,4-bisphosphate + ADP + H+ | cytosol | 2.7.1.68 | PIP5K1B or PIP5K1A or PIP5KL1 or PIP5K1C | -
MAR06550 | 1-phosphatidyl-1D-myo-inositol-3,4-bisphosphate + H2O -> 1-phosphatidyl-1D-myo-inositol-4-phosphate + Pi | cytosol | 3.1.3.67 | TPTE2 or PTEN | - Closed in the default model.
MAR06551 | 1-phosphatidyl-1D-myo-inositol-4-phosphate + ATP -> ADP + H+ + phosphatidylinositol-4,5-bisphosphate | cytosol | 2.7.1.68 | PIP5K1B or PIP5K1A or PIP5KL1 or PIP5K1C | -
MAR06553 | H2O + phosphatidylinositol-4,5-bisphosphate -> 1-phosphatidyl-1D-myo-inositol-5-phosphate + Pi | cytosol | 3.1.3.78 | PIP4P2 or PIP4P1 | - Closed in the default model.
MAR06583 | 1-phosphatidyl-1D-myo-inositol-5-phosphate + H2O -> PI pool + Pi | cytosol | 3.1.3.67 | TPTE2 or PTEN | 7556092, 9367831 Closed in the default model.
MAR06587 | 1-phosphatidyl-1D-myo-inositol-5-phosphate + ATP -> 1-phosphatidyl-myo-inositol-3,5-bisphosphate + ADP + H+ | cytosol | 2.7.1.137 | PIK3C3 | 9211928, 9043658, 11493657, 10358929
MAR08824 | 1-phosphatidyl-1D-myo-inositol-5-phosphate + ATP -> ADP + H+ + phosphatidylinositol-3,5-bisphosphate | cytosol | 2.7.1.137 | PIK3C3 | -
MAR06591 | H2O + phosphatidylinositol-3,5-bisphosphate -> 1-phosphatidyl-1D-myo-inositol-5-phosphate + Pi | cytosol | 3.1.3.- | MTMR7 or PHPT1 or MTMR1 or MTMR2 or MTMR8 or TNS2 or NT5DC3 or FIG4 or PLPPR5 or NT5C or SGPP1 or CTDSPL2 or PTPRQ or MTMR6 or DUSP11 or PTPDC1 or PLPP7 or SGPP2 or MTMR14 or INPPL1 or PMPCA or INPP5F or NT5M or PLPP6 or SACM1L or MDP1 | 7556092
MAR06595 | ATP + phosphatidylinositol-3,5-bisphosphate -> ADP + H+ + phosphatidylinositol-3,4,5-trisphosphate | cytosol | 2.7.1.68 | PIP5K1B or PIP5K1A or PIP5KL1 or PIP5K1C | 9211928, 10231032, 11493657, 10358929 Closed in the default model.
MAR06556 | H2O + phosphatidylinositol-3,4,5-trisphosphate -> phosphatidylinositol-4,5-bisphosphate + Pi | cytosol | 3.1.3.67 | TPTE2 or PTEN | - Closed in the default model.
MAR06555 | ATP + phosphatidylinositol-4,5-bisphosphate -> ADP + H+ + phosphatidylinositol-3,4,5-trisphosphate | cytosol | 2.7.1.153 | (PIK3CA and PIK3R1) or PIK3CB or PIK3R2 or PIK3CG or PIK3R3 or HCST or PIK3R5 or PIK3CD or PIK3R6 | - Closed in the default model.
MAR06557 | H2O + phosphatidylinositol-3,4,5-trisphosphate -> 1-phosphatidyl-1D-myo-inositol-3,4-bisphosphate + Pi | cytosol | 3.1.3.- | MTMR7 or PHPT1 or MTMR1 or MTMR2 or MTMR8 or TNS2 or NT5DC3 or FIG4 or PLPPR5 or NT5C or SGPP1 or CTDSPL2 or PTPRQ or MTMR6 or DUSP11 or PTPDC1 or PLPP7 or SGPP2 or MTMR14 or INPPL1 or PMPCA or INPP5F or ASB12 or NT5M or PLPP6 or SACM1L or MDP1 | 7556092 Closed in the default model.
MAR06592 | 1-phosphatidyl-1D-myo-inositol-3,4-bisphosphate + ATP -> ADP + H+ + phosphatidylinositol-3,4,5-trisphosphate | cytosol | 2.7.1.68 | PIP5K1B or PIP5K1A or PIP5KL1 or PIP5K1C | 9211928, 10231032, 11493657, 10358929 Closed in the default model.
MAR06558 | H2O + phosphatidylinositol-3,4,5-trisphosphate -> phosphatidylinositol-3,5-bisphosphate + Pi | cytosol | 3.1.3.67 | TPTE2 or PTEN | 7556092 Closed in the default model.
MAR06559 | H2O + phosphatidylinositol-4,5-bisphosphate -> 1,2-diacylglycerol-LD-PI pool + D-myo-inositol-1,4,5-trisphosphate + H+ | cytosol | 3.1.4.11 | PLCB4 or PLCH1 or PLCD4 or PLCL1 or PLCG1 or PLCB2 or PLCE1 or PLCZ1 or PLCH2 or PLCB3 or PLCL2 or PLCD3 or PLCB1 or PLCD1 or PLCG2 or PLCXD2 | - Closed in the default model.
MAR06560 | D-myo-inositol-1,4,5-trisphosphate + H2O -> 1D-myo-inositol-1,4-bisphosphate + Pi | cytosol | 3.1.3.56 | INPP5A or INPP5K or INPP5J | - Closed in the default model.
MAR06561 | 1D-myo-inositol-1,4-bisphosphate + H2O -> 1D-myo-inositol-4-phosphate + Pi | cytosol | 3.1.3.57 | INPP1 | -
MAR06562 | 1D-myo-inositol-4-phosphate + H2O -> inositol + Pi | cytosol | 3.1.3.25 | BPNT2 or IMPA1 or IMPA2 | -
MAR08806 | 1D-myo-inositol-1,4-bisphosphate + H2O -> inositol-1-phosphate + Pi | cytosol | - | - | - Closed in the default model.
MAR06563 | ATP + D-myo-inositol-1,4,5-trisphosphate -> 1D-myo-inositol-1,3,4,5-tetrakisphosphate + ADP + H+ | cytosol | 2.7.1.127 | ITPKC or ITPKA or ITPKB | -
MAR06564 | 1D-myo-inositol-1,3,4,5-tetrakisphosphate + H2O -> D-myo-inositol-1,4,5-trisphosphate + Pi | cytosol | 3.1.3.62 | MINPP1 | - Closed in the default model.
MAR06573 | ATP + D-myo-inositol-1,4,5-trisphosphate -> 1D-myo-inositol-1,4,5,6-tetrakisphosphate + ADP + H+ | cytosol | 2.7.1.151 | IPMK | -
MAR06574 | 1D-myo-inositol-1,4,5,6-tetrakisphosphate + ATP -> 1D-myo-inositol-1,3,4,5,6-pentakisphosphate + ADP + H+ | cytosol | 2.7.1.151 | IPMK | -
MAR06576 | 1D-myo-inositol-1,3,4,5,6-pentakisphosphate + ATP -> ADP + H+ + myo-inositol-hexakisphosphate | cytosol | 2.7.1.158 | IPPK | - Closed in the default model.
MAR07652 | ATP + myo-inositol-hexakisphosphate -> 5-pp-inspP5 + ADP | cytosol | 2.7.4.21 | IP6K2 or PPIP5K2 or IP6K3 or PPIP5K1 or IP6K1 | - Closed in the default model.
MAR07655 | 5-pp-inspP5 + H2O -> H+ + myo-inositol-hexakisphosphate + Pi | cytosol | 3.6.1.52 | NUDT10 or NUDT4 or NUDT11 or NUDT3 | - Closed in the default model.
MAR07656 | 5-pp-inspP5 + ATP -> 1D-myo-inositol-bisdiphosphate-tetrakisphosphate + ADP | cytosol | 2.7.4.24 | PPIP5K2 or PPIP5K1 | - Closed in the default model.
MAR08835 | 1D-myo-inositol-bisdiphosphate-tetrakisphosphate + 2 H2O -> 1D-myo-inositol-1,3,4,5,6-pentakisphosphate + H+ + Pi + PPi | cytosol | 2.7.4.21 | IP6K2 or PPIP5K2 or IP6K3 or PPIP5K1 or IP6K1 | - Closed in the default model.
MAR10067 | 1D-myo-inositol-1,3,4,5,6-pentakisphosphate + H2O -> 1D-myo-inositol-1,4,5,6-tetrakisphosphate + Pi | cytosol | - | IPMK | -
MAR10068 | 1D-myo-inositol-1,4,5,6-tetrakisphosphate + H2O -> D-myo-inositol-1,4,5-trisphosphate + Pi | cytosol | - | - | -
MAR06565 | 1D-myo-inositol-1,3,4,5-tetrakisphosphate + H2O -> 1D-myo-inositol-1,3,4-trisphosphate + Pi | cytosol | 3.1.3.56, 3.1.3.86 | INPP5A or INPP5K or INPP5D or INPP5J | -
MAR06566 | 1D-myo-inositol-1,3,4-trisphosphate + ATP -> 1D-myo-inositol-1,3,4,5-tetrakisphosphate + ADP + H+ | cytosol | 2.7.1.159 | ITPK1 | - Closed in the default model.
MAR06567 | 1D-myo-inositol-1,3,4-trisphosphate + ATP -> 1D-myo-inositol-1,3,4,6-tetrakisphosphate + ADP + H+ | cytosol | 2.7.1.159 | ITPK1 | -
MAR06568 | 1D-myo-inositol-1,3,4,6-tetrakisphosphate + ATP -> 1D-myo-inositol-1,3,4,5,6-pentakisphosphate + ADP + H+ | cytosol | 2.7.1.140 | IPMK | -
MAR06569 | 1D-myo-inositol-1,3,4-trisphosphate + H2O -> 1D-myo-inositol-3,4-bisphosphate + Pi | cytosol | 3.1.3.57 | INPP1 | -
MAR06570 | 1D-myo-inositol-3,4-bisphosphate + H2O -> 1D-myo-inositol-3-phosphate + Pi | cytosol | 3.1.3.66 | INPP4A or INPP4B | -
MAR08801 | 1D-myo-inositol-1,3,4-trisphosphate + H2O -> inositol-1,3-bisphosphate + Pi | cytosol | - | - | -
MAR08802 | H2O + inositol-1,3-bisphosphate -> inositol-1-phosphate + Pi | cytosol | - | MTM1 | -
MAR08822 | 1-phosphatidyl-1D-myo-inositol-4-phosphate + H2O -> 1,2-diacylglycerol-LD-PI pool + 1D-myo-inositol-1,4-bisphosphate + H+ | cytosol | 3.1.4.11 | PLCB4 or PLCH1 or PLCD4 or PLCL1 or PLCG1 or PLCB2 or PLCE1 or PLCZ1 or PLCH2 or PLCB3 or PLCL2 or PLCD3 or PLCB1 or PLCD1 or PLCG2 or PLCXD2 | - Closed in the default model.
MAR08815 | 1-phosphatidyl-1D-myo-inositol-3-phosphate + ATP -> ADP + H+ + phosphatidylinositol-3,5-bisphosphate | cytosol | 2.7.1.68 | PIP5K1B or PIP5K1A or PIP5KL1 or PIP5K1C | -
MAR06580 | ATP + PI pool -> 1-phosphatidyl-1D-myo-inositol-5-phosphate + ADP + H+ | Golgi apparatus | 2.7.1.68 | PIP5K1B or PIP5K1A or PIP5KL1 or PIP5K1C | 9211928, 10231032, 11493657, 10358929 Closed in the default model.
MAR06584 | 1-phosphatidyl-1D-myo-inositol-5-phosphate + H2O -> PI pool + Pi | Golgi apparatus | 3.1.3.67 | TPTE2 or PTEN | 7556092, 9367831 Closed in the default model.
MAR06581 | ATP + PI pool -> 1-phosphatidyl-1D-myo-inositol-5-phosphate + ADP + H+ | endoplasmic reticulum | 2.7.1.68 | PIP5K1B or PIP5K1A or PIP5KL1 or PIP5K1C | 9211928, 10231032, 11493657, 10358929 Closed in the default model.
MAR06585 | 1-phosphatidyl-1D-myo-inositol-5-phosphate + H2O -> PI pool + Pi | endoplasmic reticulum | 3.1.3.67 | TPTE2 or PTEN | 7556092, 9367831 Closed in the default model.
MAR08799 | 1D-myo-inositol-1,3,4,5-tetrakisphosphate + ATP -> 1D-myo-inositol-1,3,4,5,6-pentakisphosphate + ADP + H+ | nucleus | 2.7.1.151 | IPMK | -
MAR08803 | 1D-myo-inositol-1,4,5,6-tetrakisphosphate + ATP -> 1D-myo-inositol-1,3,4,5,6-pentakisphosphate + ADP + H+ | nucleus | 2.7.1.151 | IPMK | -
MAR08804 | ATP + D-myo-inositol-1,4,5-trisphosphate -> 1D-myo-inositol-1,4,5,6-tetrakisphosphate + ADP + H+ | nucleus | 2.7.1.151 | IPMK | -
MAR08805 | ATP + D-myo-inositol-1,4,5-trisphosphate -> 1D-myo-inositol-1,3,4,5-tetrakisphosphate + ADP + H+ | nucleus | 2.7.1.151 | IPMK | -
MAR08807 | H2O + phosphatidylinositol-3,4,5-trisphosphate -> phosphatidylinositol-4,5-bisphosphate + Pi | nucleus | 3.1.3.67 | PTEN | - Closed in the default model.
MAR08816 | ATP + phosphatidylinositol-4,5-bisphosphate -> ADP + H+ + phosphatidylinositol-3,4,5-trisphosphate | nucleus | - | PIK3CB or PIK3CG or PIK3CA or PIK3CD | -
MAR08808 | H2O + phosphatidylinositol-3,4,5-trisphosphate -> 1-phosphatidyl-1D-myo-inositol-3,4-bisphosphate + Pi | nucleus | - | INPPL1 or INPP5D | -
MAR08809 | 1-phosphatidyl-1D-myo-inositol-3,4-bisphosphate + H2O -> 1-phosphatidyl-1D-myo-inositol-4-phosphate + Pi | nucleus | - | MTM1 | -
MAR08819 | 1-phosphatidyl-1D-myo-inositol-4-phosphate + ATP -> 1-phosphatidyl-1D-myo-inositol-3,4-bisphosphate + ADP + H+ | nucleus | - | (PIK3C2A and PIK3C2B) or PIK3C2G | -
MAR08810 | 1-phosphatidyl-1D-myo-inositol-3,4-bisphosphate + H2O -> 1-phosphatidyl-1D-myo-inositol-3-phosphate + Pi | nucleus | - | INPP4A or INPP4B | -
MAR08812 | 1-phosphatidyl-1D-myo-inositol-3-phosphate + H2O -> PI pool + Pi | nucleus | - | MTM1 | -
MAR08829 | ATP + PI pool -> 1-phosphatidyl-1D-myo-inositol-3-phosphate + ADP + H+ | nucleus | - | PIK3C3 | -
MAR08814 | 1-phosphatidyl-1D-myo-inositol-3-phosphate + ATP -> 1-phosphatidyl-1D-myo-inositol-3,4-bisphosphate + ADP + H+ | nucleus | - | PIP5K1B or PIP5K1A or PIP5KL1 or PIP5K1C | - Closed in the default model.
MAR08811 | 1-phosphatidyl-1D-myo-inositol-3,4-bisphosphate + ATP -> ADP + H+ + phosphatidylinositol-3,4,5-trisphosphate | nucleus | - | PIP5K1B or PIP5K1A or PIP5KL1 or PIP5K1C | - Closed in the default model.
MAR08830 | ATP + PI pool -> 1-phosphatidyl-1D-myo-inositol-4-phosphate + ADP + H+ | nucleus | - | PI4K2B or PI4KB or PI4K2A or PI4KA | -
MAR08820 | 1-phosphatidyl-1D-myo-inositol-4-phosphate + H2O -> PI pool + Pi | nucleus | - | - | - Closed in the default model.
MAR08831 | ATP + PI pool -> 1-phosphatidyl-1D-myo-inositol-5-phosphate + ADP + H+ | nucleus | - | PIP5K1B or PIP5K1A or PIP5KL1 or PIP5K1C | -
MAR08826 | 1-phosphatidyl-1D-myo-inositol-5-phosphate + ATP -> ADP + H+ + phosphatidylinositol-4,5-bisphosphate | nucleus | - | PIP4K2A or PIP4K2C or PIP4K2B | -
MAR08817 | H2O + phosphatidylinositol-4,5-bisphosphate -> 1-phosphatidyl-1D-myo-inositol-4-phosphate + Pi | nucleus | - | SYNJ2 or OCRL or INPP5E or SYNJ1 or INPP5B | - Closed in the default model.
MAR08821 | 1-phosphatidyl-1D-myo-inositol-4-phosphate + ATP -> ADP + H+ + phosphatidylinositol-4,5-bisphosphate | nucleus | - | PIP5K1B or PIP5K1A or PIP5KL1 or PIP5K1C | - Closed in the default model.
MAR08818 | H2O + phosphatidylinositol-4,5-bisphosphate -> D-myo-inositol-1,4,5-trisphosphate + H+ + 1,2-diacylglycerol-LD-PI pool | nucleus | 3.1.4.11 | PLCB4 or PLCD4 or PLCG1 or PLCB2 or PLCE1 or PLCZ1 or PLCB3 or PLCD3 or PLCB1 or PLCD1 or PLCG2 | -
MAR08823 | 1-phosphatidyl-1D-myo-inositol-4-phosphate + H2O -> 1D-myo-inositol-1,4-bisphosphate + H+ + 1,2-diacylglycerol-LD-PI pool | nucleus | 3.1.4.11 | PLCB1 | -
MAR08833 | H2O + PI pool -> H+ + inositol-1-phosphate + 1,2-diacylglycerol-LD-PI pool | nucleus | 3.1.4.11 | PLCB1 | -

Genes: PLCB4, PLCH1, PLCD4, PLCL1, PLCG1, PLCB2, PLCE1, PLCZ1, PLCH2, PLCB3, PLCL2, PLCD3, PLCB1, PLCD1, PLCG2, PLCXD2, ISYNA1, MIOX, BPNT2, IMPA1, IMPA2, PIK3C3, MTMR12, MTM1, PIKFYVE, MTMR7, PHPT1, MTMR1, MTMR2, MTMR8, TNS2, NT5DC3, FIG4, PLPPR5, NT5C, SGPP1, CTDSPL2, PTPRQ, MTMR6, DUSP11, PTPDC1, PLPP7, SGPP2, MTMR14, INPPL1, PMPCA, INPP5F, ASB12, NT5M, PLPP6, SACM1L, MDP1, PI4K2B, PI4KB, PI4K2A, PI4KA, PIK3C2A, PIK3C2B, PIK3C2G, PIK3R5, INPP4A, INPP4B, TPTE2, PTEN, PIP5K1B, PIP5K1A, PIP5KL1, PIP5K1C, SYNJ2, OCRL, INPP5E, SYNJ1, INPP5B, PIP4P2, PIP4P1, PIP4K2A, PIP4K2C, PIP4K2B, PIK3CA, PIK3R1, PIK3CB, PIK3R2, PIK3CG, PIK3R3, HCST, PIK3CD, PIK3R6, INPP5A, INPP5K, INPP5J, INPP1, ITPKC, ITPKA, ITPKB, MINPP1, INPP5D, ITPK1, IPMK, IPPK, IP6K2, PPIP5K2, IP6K3, PPIP5K1, IP6K1, NUDT10, NUDT4, NUDT11, NUDT3